biotin biosynthesis I in Ruminococcaceae bacterium CPB6
Subsystem of 1572656.0 (lanl/friendlyNets), a genome-scale metabolic model of Ruminococcaceae bacterium CPB6. It holds 9 reactions and 3 genes.
The model file names no subsystems; reactions are grouped by the subsystem or pathway that their identifiers have in BiGG, VMH, KEGG or MetaCyc, so a group may be only a fragment of its pathway.

1. rxn41452_c0, EC 2.1.1.197
   S-Adenosyl-L-methionine + Malonyl-acyl-carrierprotein- -> S-Adenosyl-homocysteine + Malonyl-acp-methyl-ester  (cytosol)

2. 3-oxo-glutaryl-[acp] methyl ester synthase (rxn47768_c0)
   Malonyl-acp-methyl-ester + Malonyl-acyl-carrierprotein- <-> CO2 + ACP + 3-Ketoglutaryl-ACP-methyl-ester  (cytosol)
   Genes: WP_086035783.1

3. 3-oxo-glutaryl-[acp] methyl ester reductase (rxn21857_c0), EC 1.1.1.100
   3-Ketoglutaryl-ACP-methyl-ester + NADPH + H+ <-> 3-Hydroxyglutaryl-ACP-methyl-ester + NADP  (cytosol)
   Genes: WP_086035784.1

4. RXN-11477 (rxn21858_c0), EC 4.2.1.59
   3-Hydroxyglutaryl-ACP-methyl-ester -> Enoylglutaryl-ACP-methyl-esters + H2O  (cytosol)
   Genes: WP_086035781.1

5. RXN-11478 (rxn21859_c0), EC 1.3.1.10
   NADPH + H+ + Enoylglutaryl-ACP-methyl-esters -> Glutaryl-ACP-methyl-esters + NADP  (cytosol)

6. RXN-11479 (rxn21860_c0), EC 2.3.1.41
   Malonyl-acyl-carrierprotein- + Glutaryl-ACP-methyl-esters -> CO2 + ACP + 3-Ketopimeloyl-ACP-methyl-esters  (cytosol)

7. 3-oxo-pimeloyl-[acp] methyl ester reductase (rxn21861_c0), EC 1.1.1.100
   3-Ketopimeloyl-ACP-methyl-esters + NADPH + H+ <-> NADP + 3-hydroxypimeloyl-ACP-methyl-esters  (cytosol)
   Genes: WP_086035784.1

8. RXN-11481 (rxn21862_c0), EC 4.2.1.59
   3-hydroxypimeloyl-ACP-methyl-esters -> Enoylpimeloyl-ACP-methyl-esters + H2O  (cytosol)
   Genes: WP_086035781.1

9. RXN-11482 (rxn21863_c0), EC 1.3.1.10
   NADPH + H+ + Enoylpimeloyl-ACP-methyl-esters -> NADP + O-[S-(6-methoxycarbonylhexanoyl)pantetheine-4'-phosphoryl]-L-serine(1-) residue  (cytosol)

Genes: WP_086035784.1, WP_086035781.1, WP_086035783.1